GEM_coregene_L_jensenii_in_MRS (Wannesvb/2025_GEMS_syncom_vagina): Purine and Pyrimidine Biosynthesis
Organism: Lactobacillus jensenii
10 reactions and 12 genes.
The model file names no subsystems; reactions are grouped by the subsystem or pathway that their identifiers have in BiGG, VMH, KEGG or MetaCyc, so a group may be only a fragment of its pathway.

- Aminoimidazole-riboside + ATP => ADP + 5-amino-1-(5-phospho-D-ribosyl)imidazole + 3 H+ in the cytosol. Aminoimidazole riboside kinase, no gene assigned.
- L-Aspartate + Carbamoyl phosphate => N-Carbamoyl-L-aspartate + H+ + Phosphate in the cytosol. Aspartate carbamoyltransferase (EC 2.1.3.2), encoded by GCF_008726325_1_ASM872632v1_protein_faa_WP_006587789_1.
- ATP + L-Glutamine + H2O + UTP => ADP + CTP + L-Glutamate + 2 H+ + Phosphate in the cytosol. CTP synthase (glutamine) (EC 6.3.4.2), encoded by GCF_027584135_1_ASM2758413v1_protein_faa_WP_006587818_1.
- Alpha-D-Ribose 5-phosphate + Uracil <=> H2O + Pseudouridine 5 phosphate in the cytosol. YUMP synthetase, encoded by GCF_008726325_1_ASM872632v1_protein_faa_WP_006584871_1 or (GCF_007786085_1_ASM778608v1_protein_faa_WP_006584513_1 and GCF_022453965_1_ASM2245396v1_protein_faa_WP_006584587_1).
- N6-(1,2-Dicarboxyethyl)-AMP <=> AMP + Fumarate in the cytosol. Adenylsuccinate lyase (EC 4.3.2.2), encoded by GCF_030218705_1_ASM3021870v1_protein_faa_WP_006588806_1.
- L-Aspartate + GTP + IMP => N6-(1,2-Dicarboxyethyl)-AMP + GDP + 2 H+ + Phosphate in the cytosol. Adenylosuccinate synthase (EC 6.3.4.4), encoded by GCF_021495105_1_ASM2149510v1_protein_faa_WP_006585330_1.
- DATP + GMP <=> DADP + GDP in the cytosol. Guanylate kinase  GMPdATP (EC 2.7.4.8), encoded by GCF_011714655_1_ASM1171465v1_protein_faa_WP_006584917_1.
- GMP + 2 H+ + NADPH => IMP + NADP+ + Ammonium in the cytosol. GMP reductase (EC 1.7.1.7), encoded by GCF_022455835_1_ASM2245583v1_protein_faa_WP_240402309_1.
- H2O + IMP + NAD+ => H+ + NADH + Xanthosine 5'-phosphate in the cytosol. IMP dehydrogenase (EC 1.1.1.205), encoded by GCF_027155915_1_ASM2715591v1_protein_faa_WP_006585079_1.
- ATP + L-Glutamine + H2O + Xanthosine 5'-phosphate => AMP + L-Glutamate + GMP + 2 H+ + Diphosphate in the cytosol. GMP synthase (EC 6.3.5.2), encoded by GCF_008726325_1_ASM872632v1_protein_faa_WP_006585248_1 or GCF_030217465_1_ASM3021746v1_protein_faa_WP_006584537_1.

Genes: GCF_030218705_1_ASM3021870v1_protein_faa_WP_006588806_1, GCF_021495105_1_ASM2149510v1_protein_faa_WP_006585330_1, GCF_008726325_1_ASM872632v1_protein_faa_WP_006587789_1, GCF_027584135_1_ASM2758413v1_protein_faa_WP_006587818_1, GCF_011714655_1_ASM1171465v1_protein_faa_WP_006584917_1, GCF_022455835_1_ASM2245583v1_protein_faa_WP_240402309_1, GCF_008726325_1_ASM872632v1_protein_faa_WP_006585248_1, GCF_030217465_1_ASM3021746v1_protein_faa_WP_006584537_1, GCF_027155915_1_ASM2715591v1_protein_faa_WP_006585079_1, GCF_008726325_1_ASM872632v1_protein_faa_WP_006584871_1, GCF_007786085_1_ASM778608v1_protein_faa_WP_006584513_1, GCF_022453965_1_ASM2245396v1_protein_faa_WP_006584587_1